# Cardiolipin Biosynthesis CL(18:0/18:0/22:5(7Z,10Z,13Z,16Z,19Z)/22:5(4Z,7Z,10Z,13Z,16Z)) (SMP0078284, PW079300)

Organism: Bos taurus
Category: Metabolite Pathway / Metabolic
Propagated by homology from SMP0028086

## Reactions and transport
1. NADH + Dihydroxyacetone phosphate + Hydrogen Ion => NAD + Glycerol 3-phosphate; catalyst: Glycerol-3-phosphate dehydrogenase [NAD(+)], cytoplasmic (GPD1)
2. Stearoyl-CoA + Glycerol 3-phosphate => Coenzyme A + LPA(18:0/0:0); catalyst: Dihydroxyacetone phosphate acyltransferase (GNPAT)
3. Stearoyl-CoA + LPA(18:0/0:0) => Coenzyme A + PA(18:0/18:0); catalyst: 1-acyl-sn-glycerol-3-phosphate acyltransferase delta (AGPAT4)
4. Transport: PA(18:0/18:0) [Mitochondrial Outer Membrane] => PA(18:0/18:0) [Mitochondrial Inner Membrane]
5. Cytidine triphosphate + PA(18:0/18:0) => Pyrophosphate + CDP-DG(18:0/18:0); catalyst: Phosphatidate cytidylyltransferase 2 (CDS2); EC 2.7.7.41
6. CDP-DG(18:0/18:0) + Glycerol 3-phosphate => Cytidine monophosphate + PGP(18:0/18:0); catalyst: CDP-diacylglycerol--glycerol-3-phosphate 3-phosphatidyltransferase, mitochondrial (PGS1); EC 2.7.8.5
7. Water + PGP(18:0/18:0) => PG(18:0/18:0) + Phosphate; catalyst: Protein tyrosine phosphatase, mitochondrial 1 (PTPMT1)
8. PG(18:0/18:0) + CDP-DG(22:5(7Z,10Z,13Z,16Z,19Z)/22:5(4Z,7Z,10Z,13Z,16Z)) => Cytidine monophosphate + CL(18:0/18:0/22:5(7Z,10Z,13Z,16Z,19Z)/22:5(4Z,7Z,10Z,13Z,16Z)); catalyst: CRLS1 protein (CRLS1)

## Linked pathways
Glycolysis via Dihydroxyacetone phosphate

## Proteins
Glycerol-3-phosphate dehydrogenase [NAD(+)], cytoplasmic (GPD1, Q5EA88); Phosphatidate cytidylyltransferase 2 (CDS2, A0JNC1); Dihydroxyacetone phosphate acyltransferase (GNPAT, A4IF87); CDP-diacylglycerol--glycerol-3-phosphate 3-phosphatidyltransferase, mitochondrial (PGS1, Q2KJ28); CRLS1 protein (CRLS1, A5PJS7); Protein tyrosine phosphatase, mitochondrial 1 (PTPMT1, Q2NKZ7); 1-acyl-sn-glycerol-3-phosphate acyltransferase delta (AGPAT4, Q5E9R2)

## Metabolites
CDP-DG(18:0/18:0); CDP-DG(22:5(7Z,10Z,13Z,16Z,19Z)/22:5(4Z,7Z,10Z,13Z,16Z)); CL(18:0/18:0/22:5(7Z,10Z,13Z,16Z,19Z)/22:5(4Z,7Z,10Z,13Z,16Z)); Coenzyme A; Cytidine monophosphate; Cytidine triphosphate; Dihydroxyacetone phosphate; Glycerol 3-phosphate; Hydrogen Ion; LPA(18:0/0:0); NAD; NADH; PA(18:0/18:0); PG(18:0/18:0); PGP(18:0/18:0); Phosphate; Pyrophosphate; Stearoyl-CoA; Water

## Description
Cardiolipin (CL) is an important component of the inner mitochondrial membrane where it constitutes about 20% of the total lipid composition. It is essential for the optimal function of numerous enzymes that are involved in mitochondrial energy metabolism. (Wikipedia) Cardiolipin biosynthesis occurs mainly in the mitochondria, but there also exists an alternative synthesis route for CDP-diacylglycerol that takes place in the endoplasmic reticulum. This second route may supplement this pathway. All membrane-localized enzymes are coloured dark green in the image. First, dihydroxyacetone phosphate (or glycerone phosphate) from glycolysis is used by the cytosolic enzyme glycerol-3-phosphate dehydrogenase [NAD(+)] to synthesize sn-glycerol 3-phosphate. Second, the mitochondrial outer membrane enzyme glycerol-3-phosphate acyltransferase esterifies an acyl-group to the sn-1 position of sn-glycerol 3-phosphate to form 1-acyl-sn-glycerol 3-phosphate (lysophosphatidic acid or LPA). Third, the enzyme 1-acyl-sn-glycerol-3-phosphate acyltransferase converts LPA into phosphatidic acid (PA or 1,2-diacyl-sn-glycerol 3-phosphate) by esterifying an acyl-group to the sn-2 position of the glycerol backbone. PA is then transferred to the inner mitochondrial membrane to continue cardiolipin synthesis. Fourth, magnesium-dependent phosphatidate cytidylyltransferase catalyzes the conversion of PA into CDP-diacylglycerol. Fifth, CDP-diacylglycerol--glycerol-3-phosphate 3-phosphatidyltransferase synthesizes phosphatidylglycerophosphate (PGP). Sixth, phosphatidylglycerophosphatase and protein-tyrosine phosphatase dephosphorylates PGP to form phosphatidylglycerol (PG). Last, cardiolipin synthase catalyzes the synthesis of cardiolipin by transferring a phosphatidyl group from a second CDP-diacylglycerol to PG. It requires a divalent metal cation cofactor.

## References
PMID 22409430, PMID 16305752, PMID 19393038